methylaspartate cycle in an organism or community that the file does not name
Subsystem of ec042 (PaulineGHG/aucomana), a genome-scale metabolic model of an organism or community that the file does not name. It holds 12 reactions and 32 genes.

1. fumarate hydratase class I, anaerobic (FUMHYDR-RXN)
   (S)-malate <=> H2O + fumarate  (cytosol)
   Genes: (EC042_1780) or (EC042_1779) or (EC042_4487) or (EC042_0749)

2. fumarate reductase (RXN-14971)
   an electron-transfer quinone + succinate <=> an electron-transfer quinol + fumarate  (cytosol)
   Genes: (EC042_4629) or (EC042_4630) or (EC042_0742) or (EC042_0741) or (EC042_0111) or (EC042_0739) or (EC042_4627) or (EC042_0740) or (EC042_4628)

3. NAD-dependent malic enzyme (MALATE-DEH-RXN)
   (S)-malate + NAD+ <=> H+ + oxaloacetate + NADH  (cytosol)
   Genes: (EC042_3521) or (EC042_1612) or (EC042_2451) or (EC042_0891) or (EC042_3881)

4. citrate synthase (CITSYN-RXN)
   acetyl-CoA + H2O + oxaloacetate => citrate + coenzyme A + H+  (cytosol)
   Genes: (EC042_0369) or (EC042_0737)

5. aconitate hydratase 1 (citrate hydro-lyase 1) (ACONITATEDEHYDR-RXN)
   citrate <=> cis-aconitate + H2O  (cytosol)
   Genes: (EC042_1401) or (EC042_0117) or (EC042_0790)

6. cis-aconitate hydratase (ACONITATEHYDR-RXN)
   cis-aconitate + H2O <=> D-threo-isocitrate  (cytosol)
   Genes: (EC042_1401) or (EC042_0117) or (EC042_0790)

7. isocitrate dehydrogenase [NADP] (ISOCITDEH-RXN)
   D-threo-isocitrate + NADP+ <=> 2-oxoglutarate + CO2 + NADPH  (cytosol)
   Genes: EC042_1207

8. L-Glutamate:NAD+ oxidoreductase (deaminating) (GLUTAMATE-DEHYDROGENASE-RXN)
   L-glutamate + NAD+ + H2O <=> 2-oxoglutarate + ammonium + NADH + H+  (cytosol)
   Genes: predicted_UTI89_C0015_vs_FN554766.1;predicted_c0018_vs_FN554766.1

9. methylaspartate ammonia-lyase (METHYLASPARTATE-AMMONIA-LYASE-RXN)
   (2S, 3S)-3-methylaspartate <=> mesaconate + ammonium  (cytosol)
   Genes: EC042_0753

10. methylaspartate mutase E chain (METHYLASPARTATE-MUTASE-RXN)
   (2S, 3S)-3-methylaspartate <=> L-glutamate  (cytosol)
   Genes: (EC042_0756) or (EC042_0754) or (EC042_0755)

11. methylmalonyl-CoA mutase (METHYLMALONYL-COA-MUT-RXN)
   (R)-methylmalonyl-CoA <=> succinyl-CoA  (cytosol)
   Genes: EC042_3126

12. succinyl-CoA synthetase beta chain (SUCCCOASYN-RXN)
   succinate + coenzyme A + ATP <=> succinyl-CoA + ADP + phosphate  (cytosol)
   Genes: (EC042_0746) or (EC042_0745)

Genes: EC042_1401, EC042_0117, EC042_0790, EC042_0369, EC042_0737, EC042_1780, EC042_1779, EC042_4487, EC042_0749, predicted_UTI89_C0015_vs_FN554766.1;predicted_c0018_vs_FN554766.1, EC042_1207, EC042_3521, EC042_1612, EC042_2451, EC042_0891, EC042_3881, EC042_0753, EC042_0756, EC042_0754, EC042_0755, EC042_3126, EC042_4629, EC042_4630, EC042_0742, EC042_0741, EC042_0111, EC042_0739, EC042_4627, EC042_0740, EC042_4628, EC042_0746, EC042_0745